28080.85 (emmamglass/PATHGENN): Ubiquinone and other terpenoid-quinone biosynthesis
Organism: Campylobacter upsaliensis
16 reactions and 15 genes.
The model file names no subsystems; reactions are grouped by the subsystem or pathway that their identifiers have in BiGG, VMH, KEGG or MetaCyc, so a group may be only a fragment of its pathway.
Identifiers like taw:EI545_06380 are KEGG genes, often of other species, which seem to stand in for this genome's matching genes.

1. R05614 (rxn32357_c), EC 2.1.1.64
   2-Octaprenyl-3-methyl-5-hydroxy-6-methoxy-1,4-benzoquinone + S-Adenosyl-L-methionine ⇌ Ubiquinone-8 + S-Adenosyl-homocysteine + 3 H+  (cytosol)
   Genes: taw:EI545_06380 or zmp:Zymop_1461 or dsh:Dshi_3400 or csf:CSUB8523_0044

2. S-Adenosyl-L-Methionine:3-(All-Trans-Octaprenyl)Benzene-1,2-Diol 2-O-Methyltransferase (rxn03395_c), EC 2.1.1.222
   2-Octaprenyl-6-hydroxyphenol + S-Adenosyl-L-methionine ⇌ 2-Octaprenyl-6-methoxyphenol + S-Adenosyl-homocysteine + H+  (cytosol)
   Genes: taw:EI545_06380 or zmp:Zymop_1461 or dsh:Dshi_3400 or csf:CSUB8523_0044

3. S-Adenosyl-L-Methionine:3-Polyprenylcatechol 1-O-Methyltransferase; (rxn33220_c), EC 2.1.1.-, 2.1.1.222
   3-Polyprenylcatechol + S-Adenosyl-L-methionine ⇌ 2-Polyprenyl-6-methoxyphenol + S-Adenosyl-homocysteine + H+  (cytosol)
   Genes: taw:EI545_06380 or zmp:Zymop_1461 or dsh:Dshi_3400 or csf:CSUB8523_0044

4. R08781 (rxn15785_c), EC 2.1.1.114, 2.1.1.64
   2-Polyprenyl-3-methyl-5-hydroxy-6-methoxy-1,4-benzoquinone + S-Adenosyl-L-methionine ⇌ Q + S-Adenosyl-homocysteine  (cytosol)
   Genes: taw:EI545_06380 or zmp:Zymop_1461 or dsh:Dshi_3400 or csf:CSUB8523_0044

5. R08774 (rxn15783_c), EC 2.1.1.201
   2-Polyprenyl-6-methoxy-1,4-benzoquinone + S-Adenosyl-L-methionine ⇌ 2-Polyprenyl-3-methyl-6-methoxy-1,4-benzoquinone + S-Adenosyl-homocysteine + H+  (cytosol)
   Genes: rpm:RSPPHO_02786 or cux:CUP3940_1092

6. S-Adenosyl-L-Methione:Demethylmenaquinone Methyltransferase (rxn06831_c), EC 2.1.1.163
   2dmmq7 + S-Adenosyl-L-methionine ⇌ S-Adenosyl-homocysteine + H+ + mql7  (cytosol)
   Genes: rpm:RSPPHO_02786 or cux:CUP3940_1092

7. S-adenosyl-L-methione:demethylmenaquinol methyltransferase (rxn16584_c), EC 2.1.1.163
   Demethylmenaquinol + S-Adenosyl-L-methionine ⇌ S-Adenosyl-homocysteine + H+ + Menaquinol  (cytosol)
   Genes: rpm:RSPPHO_02786 or cux:CUP3940_1092

8. Nadh:Menaquinone Oxidoreductase (rxn11156_c), EC 1.6.5.2
   mql7 + NADH + H+ ⇌ Menaquinol + NAD  (cytosol)
   Genes: mtai:Mtai_v1c17970

9. R08588 (rxn15754_c), EC 1.21.-.-
   Dehypoxanthine futalosine → Cyclic de-hypoxanthine futalosine + 2 H+  (cytosol)
   Genes: tmai:FVE67_02820 or cux:CUP3940_1116

10. 4-hydroxy-3-polyprenylbenzoate carboxy-lyase (rxn33766_c), EC 4.1.1.-
   2-Polyprenylphenol + CO2 ⇌ 4-Hydroxy-3-polyprenylbenzoate + H+  (cytosol)
   Genes: cux:CUP3940_1246 or cux:CUP3940_0453

11. Polyisopentenylpyrolinate:4-hydroxybenzoate nonaprenyltransferase (rxn11643_c), EC 2.5.1.-, 2.5.1.39
   Polyprenyl diphosphate + 4-Hydroxybenzoate ⇌ PPi + H+ + 4-Hydroxy-3-polyprenylbenzoate  (cytosol)
   Genes: cux:CUP3940_0344

12. Tyrosine Transaminase (rxn37937_c), EC 2.6.1.1, 2.6.1.5, 2.6.1.57
   L-Tyrosine + 2-Oxoglutarate ⇌ p-hydroxyphenylpyruvate + L-Glutamate  (cytosol)
   Genes: cux:CUP3940_0642 or cux:CUP3940_1099

13. 4-Hydroxybenzoyl-CoA hydrolase (rxn00965_c), EC 3.1.2.23
   4-Hydroxybenzoyl-CoA + H2O → CoA + H+ + 4-Hydroxybenzoate  (cytosol)
   Genes: ppv:NJ69_12425

14. All-Trans-Octaprenyl-Diphosphate:4-Hydroxybenzoate 3-Octaprenyltransferase (rxn03893_c), EC 2.5.1.-, 2.5.1.39
   4-Hydroxybenzoate + Farnesylfarnesylgeraniol → 3-Octaprenyl-4-hydroxybenzoate + PPi + H+  (cytosol)
   Genes: cux:CUP3940_0344

15. rxn03397_c, EC 2.1.1.201
   2-Octaprenyl-6-methoxy-1,4-benzoquinone + S-Adenosyl-L-methionine → 2-Octaprenyl-3-methyl-6-methoxy-1,4-benzoquinone + S-Adenosyl-homocysteine + H+  (cytosol)
   Genes: rpm:RSPPHO_02786 or cux:CUP3940_1092

16. rxn04674 (rxn04674_c), EC 2.1.1.163
   Demethylphylloquinone + S-Adenosyl-L-methionine → Vitamin K1 + S-Adenosyl-homocysteine + H+  (cytosol)
   Genes: rpm:RSPPHO_02786 or cux:CUP3940_1092